A KEGG organism pathway
Organism: Marinobacter sp. CP1 (Prokaryotes > Bacteria > other Gammaproteobacteria > Marinobacter)
Derived from the reference map by orthology, which does not show that the pathway is active here.
Only part of this genome's gene assignments is listed here.

## Genes
- ACP86_14225: phospho-N-acetylmuramoyl-pentapeptide-transferase [K01000; EC 2.7.8.13]
- ACP86_14560: alanine racemase [K01775; EC 5.1.1.1]
- ACP86_14250: D-alanine--D-alanine ligase [K01921; EC 6.3.2.4]
- ACP86_14220: UDP-N-acetylmuramoylalanyl-D-glutamyl-2,6-diaminopimelate--D-alanyl-D-alanine ligase [K01929; EC 6.3.2.10]
- murG (ACP86_14240): UDP-diphospho-muramoylpentapeptide beta-N-acetylglucosaminyltransferase [K02563; EC 2.4.1.227]

This pathway is Vancomycin resistance - Marinobacter sp. CP1.
KEGG pathway mari01502
Class: Human Diseases > Drug resistance: antimicrobial

Vancomycin (VCM) is a glycopeptide antibiotic agent that inhibits the synthesis of peptidolgycan in the production of bacterial cell walls. It is active in most Gram-positive bacteria and acts by binding to the D-Ala-D-Ala C-terminus of pentapeptide, thus blocking the addition of subunits to the peptidoglycan backbone. The resistance to VCM was first described among enterococci in the late 1980s in Europe. Subsequently, vancomycin-resistant enteococci (VRE) have been observed in many countries. The genes encoding resistance are carried on plasmids that can tranfer themselves from cell to cell and on tranponsons that can jump from plamids to the chromosome. Up to now, at least six resistance operon types are characterized, namely VanA, VanB, VanC, VanD, VanE and VanG. The VanA and VanB operons are detected on plasmids or in the chromosome, whereas the rest are found in the chromosome. In addition, Streptomyces, which is non-pathogenic, non-glycopeptide-producing actinomycete, also shows high-level resistance to VCM. In Streptomyces, novel genes (vanK and vanJ) are characterized with no counterparts found in the resistance clusters of pathogenic bacteria. The expression of vancomycin resistance pathway is induced by the VanS-VanR two component system, and D-Ala-D-Lac or D-Ala-D-Ser dipsipeptides are formed in place of D-Ala-D-Ala dipeptide. Thus, VCM cannot bind to pentadepsipeptide[D-Lac] or pentadepsipeptide[D-Ser]. The D-Ala-D-Lac variation shows high levels of resistance to VCM, especially in VanA type, wheras the D-Ala-D-Ser variation shows low levels of resistance. The modified pepidoglycan can interact with cross-linking enzymes (PBPs), thus cell wall is successfully formed.
